Pathway: Glycine, serine and threonine metabolism - Chlamydia trachomatis F/SW5
KEGG pathway cfw00260
Organism: Chlamydia trachomatis F/SW5 (Prokaryotes > Bacteria > Chlamydiota > Chlamydia)
Projected from a reference pathway through KEGG orthologs, so not all of it need apply to this organism.
Class: Metabolism > Amino acid metabolism

[Reactions]
  L-Aspartate => 4-Phospho-L-aspartate. ATP + L-Aspartate <=> ADP + 4-Phospho-L-aspartate (R00480, EC 2.7.2.4). Catalysed by aspartate kinase: lysC (FSW5_3671).
  4-Phospho-L-aspartate => L-Aspartate 4-semialdehyde. L-Aspartate 4-semialdehyde + Orthophosphate + NADP+ <=> 4-Phospho-L-aspartate + NADPH + H+ (R02291, EC 1.2.1.11). Catalysed by aspartate-semialdehyde dehydrogenase: asd (FSW5_3681).
  Glycine <=> L-Serine. 5,10-Methylenetetrahydrofolate + Glycine + H2O <=> Tetrahydrofolate + L-Serine (R00945, EC 2.1.2.1). Catalysed by glycine hydroxymethyltransferase: glyA (FSW5_4401).
  Dihydrolipoylprotein => Lipoylprotein. Dihydrolipoylprotein + NAD+ <=> Lipoylprotein + NADH + H+ (R03815, EC 1.8.1.4). Catalysed by dihydrolipoyl dehydrogenase: lpdA (FSW5_5671).
  L-Serine => Phosphatidylserine. CDP-diacylglycerol + L-Serine <=> CMP + Phosphatidylserine (R01800, EC 2.7.8.8). Catalysed by CDP-diacylglycerol---serine O-phosphatidyltransferase: pssA (FSW5_8411).
  L-Serine => L-Tryptophan. L-Serine + Indoleglycerol phosphate <=> L-Tryptophan + D-Glyceraldehyde 3-phosphate + H2O (R02722, EC 4.2.1.20). Catalysed by tryptophan synthase alpha chain: trpA (FSW5_1721); tryptophan synthase beta chain: trpB (FSW5_1711).
  2-Phospho-D-glycerate <=> 3-Phospho-D-glycerate (R01518, EC 5.4.2.11). Catalysed by 2,3-bisphosphoglycerate-dependent phosphoglycerate mutase: pgmA (FSW5_7341).

[Other genes on the map]
  gcsH (FSW5_2841): glycine cleavage system H protein [K02437]
